Arginine and proline metabolism in Escherichia coli K-12
Subsystem of Escherichia coli K12 SEED model (ModelSEED/ProjectNotebooks), a genome-scale metabolic model of Escherichia coli K-12. It holds 24 reactions and 24 genes.
The model file names no subsystems; reactions are grouped by the subsystem or pathway that their identifiers have in BiGG, VMH, KEGG or MetaCyc, so a group may be only a fragment of its pathway.

1. N2-Acetyl-L-ornithine amidohydrolase (rxn00469), EC 3.5.1.14
   H2O + N-Acetylornithine -> Acetate + Ornithine  (cytosol)
   Genes: peg.3877

2. Carbamoyl-phosphate:L-ornithine carbamoyltransferase (rxn01019), EC 2.1.3.3
   Ornithine + Carbamoylphosphate <-> Phosphate + 2 H+ + Citrulline  (cytosol)
   Genes: (peg.4164) or (peg.269)

3. L-Ornithine carboxy-lyase (rxn00470), EC 4.1.1.17
   Ornithine + H+ -> CO2 + Putrescine  (cytosol)
   Genes: (peg.2916) or (peg.683)

4. putrescine:2-oxoglutarate aminotransferase (rxn00856), EC 2.6.1.29
   2-Oxoglutarate + Putrescine -> L-Glutamate + 4-Aminobutanal  (cytosol)
   Genes: peg.3020

5. Acetyl-CoA:L-glutamate N-acetyltransferase (rxn00192), EC 2.3.1.1
   Acetyl-CoA + L-Glutamate -> CoA + H+ + N-Acetyl-L-glutamate  (cytosol)
   Genes: peg.2771

6. ATP:N-acetyl-L-glutamate 5-phosphotransferase (rxn01917), EC 2.7.2.8
   ATP + H+ + N-Acetyl-L-glutamate -> ADP + n-acetylglutamyl-phosphate  (cytosol)
   Genes: peg.3879

7. N-Acetyl-L-glutamate-5-semialdehyde:NADP+ 5-oxidoreductase (rxn02465), EC 1.2.1.38
   NADP + Phosphate + 2-Acetamido-5-oxopentanoate <-> NADPH + n-acetylglutamyl-phosphate  (cytosol)
   Genes: peg.3878

8. N2-Acetyl-L-ornithine:2-oxoglutarate aminotransferase (rxn01637), EC 2.6.1.11
   2-Oxoglutarate + N-Acetylornithine <-> L-Glutamate + 2-Acetamido-5-oxopentanoate  (cytosol)
   Genes: (peg.3294) or (peg.1731)

9. ATP:L-glutamate 5-phosphotransferase (rxn00179), EC 2.7.2.11
   ATP + L-Glutamate + H+ -> ADP + L-Glutamyl 5-phosphate  (cytosol)
   Genes: peg.237

10. L-Glutamate-5-semialdehyde:NADP+ 5-oxidoreductase (phosphorylationg) (rxn02373), EC 1.2.1.41
   NADPH + L-Glutamyl 5-phosphate -> NADP + Phosphate + L-Glutamate5-semialdehyde  (cytosol)
   Genes: peg.238

11. L-glutamate 5-semialdehyde dehydratase (spontaneous) (rxn02374)
   L-Glutamate5-semialdehyde -> H2O + H+ + 1-Pyrroline-5-carboxylate  (cytosol)
   Genes: none (spontaneous)

12. L-Proline:NADP+ 5-oxidoreductase (rxn00931), EC 1.5.1.2
   NADPH + H+ + 1-Pyrroline-5-carboxylate -> NADP + L-Proline  (cytosol)
   Genes: peg.383

13. Proline dehydrogenase (rxn09188), EC 1.5.99.8
   FAD + L-Proline -> FADH2 + 1-Pyrroline-5-carboxylate  (cytosol)
   Genes: peg.1002

14. 4-aminobutanal:NAD+ 1-oxidoreductase (rxn01851), EC 1.2.1.3
   H2O + NAD + 4-Aminobutanal -> NADH + 2 H+ + GABA  (cytosol)
   Genes: peg.1430

15. L-Arginine carboxy-lyase (rxn00405), EC 4.1.1.19
   L-Arginine + H+ -> CO2 + Agmatine  (cytosol)
   Genes: peg.4029

16. Agmatine amidinohydrolase (rxn00858), EC 3.5.3.11
   H2O + Agmatine -> Urea + Putrescine  (cytosol)
   Genes: peg.2888

17. L-Arginine carboxy-lyase (rxn00405), EC 4.1.1.19
   L-Arginine + H+ -> CO2 + Agmatine  (cytosol)
   Genes: peg.4029

18. succinyl-CoA:L-arginine N2-succinyltransferase (rxn00601), EC 2.3.1.109
   L-Arginine + Succinyl-CoA -> CoA + H+ + N2-Succinyl-L-arginine  (cytosol)
   Genes: peg.1730

19. N2-succinyl-L-arginine iminohydrolase (decarboxylating) (rxn02927), EC 3.5.3.23
   2 H2O + 2 H+ + N2-Succinyl-L-arginine -> CO2 + 2 NH3 + N2-Succinyl-L-ornithine  (cytosol)
   Genes: peg.1728

20. N2-succinyl-L-ornithine:2-oxoglutarate 5-aminotransferase (rxn02944), EC 2.6.1.81
   2-Oxoglutarate + N2-Succinyl-L-ornithine -> L-Glutamate + N-Succinyl-L-glutamate 5-semialdehyde  (cytosol)
   Genes: peg.1731

21. N-succinyl-L-glutamate 5-semialdehyde:NAD+ oxidoreductase (rxn03422), EC 1.2.1.71
   H2O + NAD + N-Succinyl-L-glutamate 5-semialdehyde -> NADH + 2 H+ + N-Succinyl-L-glutamate  (cytosol)
   Genes: peg.1729

22. N-succinyl-L-glutamate amidohydrolase (rxn00291), EC 3.5.1.96
   H2O + N-Succinyl-L-glutamate -> L-Glutamate + Succinate  (cytosol)
   Genes: peg.1727

23. gamma-glutamyl-gamma aminobutyric acid dehydrogenase (rxn05127), EC 1.2.1.-
   H2O + NADP + gamma-glutamyl-gamma-butyraldehyde <-> NADPH + 2 H+ + gamma-Glutamyl-GABA  (cytosol)
   Genes: peg.1288

24. 4-(Glutamylamino)butanoate amidohydrolase (rxn05128), EC 3.5.1.94
   H2O + gamma-Glutamyl-GABA -> L-Glutamate + GABA  (cytosol)
   Genes: peg.1286

Genes: peg.1430, peg.3879, peg.2771, peg.3877, peg.3294, peg.1731, peg.2888, peg.3878, peg.4029, peg.1730, peg.238, peg.1288, peg.1286, peg.237, peg.4164, peg.269, peg.2916, peg.683, peg.383, peg.1002, peg.3020, peg.1728, peg.1727, peg.1729